The Consensus Genome-Scale Metabolic Model of Yeast (SysBioChalmers/MESBcourse): Vitamin B6 metabolism
Organism: an organism or community that the file does not name
8 reactions and 4 genes.

1. 4-hydroxy-L-threonine synthase, EC 4.2.3.1
   4-(phosphonooxy)-L-threonine + H2O -> 4-hydroxy-L-threonine + phosphate  (cytoplasm)
   Genes: COBRAProtein119 [THR4]
   Evidence: PMID 8082795

2. phosphoserine transaminase, EC 2.6.1.52
   3-phospho-hydroxypyruvate + L-glutamate -> 2-oxoglutarate + 3-phospho-serine  (cytoplasm)
   Genes: COBRAProtein814 [SER1]
   Evidence: PMID 8017107

3. pyridoxamine 5'-phosphate oxidase, EC 1.4.3.5
   H2O + oxygen + pyridoxamine 5'-phosphate -> ammonium + hydrogen peroxide + pyridoxal 5'-phosphate  (cytoplasm)
   Genes: COBRAProtein45 [PDX3]

4. pyridoxine 5'-phosphate oxidase, EC 1.4.3.5
   oxygen + pyridoxine 5'-phosphate <-> hydrogen peroxide + pyridoxal 5'-phosphate  (cytoplasm)
   Genes: COBRAProtein45 [PDX3]

5. pyridoxine oxidase, EC 1.4.3.5
   oxygen + pyridoxine -> hydrogen peroxide + pyridoxal  (cytoplasm)
   Genes: COBRAProtein45 [PDX3]

6. pyridoxal oxidase, EC 1.4.3.5
   ammonium + 2 H2O + 0.5 oxygen + pyridoxal -> 2 hydrogen peroxide + pyridoxamine  (cytoplasm)
   Genes: COBRAProtein45 [PDX3]

7. threonine synthase, EC 4.2.3.1
   H2O + O-phospho-L-homoserine -> L-threonine + phosphate  (cytoplasm)
   Genes: COBRAProtein119 [THR4]
   Evidence: PMID 8082795

8. pyridoxine kinase, EC 2.7.1.35
   ATP + pyridoxine -> ADP + H+ + pyridoxine 5'-phosphate  (cytoplasm)
   Genes: COBRAProtein241 [BUD16]